Xenobiotics metabolism in Escherichia coli KTE195
Subsystem of AGORA2 Escherichia coli KTE195, a genome-scale metabolic model of Escherichia coli KTE195, version 2.01. It holds 34 reactions and 45 genes.

1. 2-Aryl-2-methylmalonate carboxy-lyase
   2-Aryl-2-methylmalonate + H+ ⇌ 2-Arylpropionate + CO2  (cytosol)
   Genes: A151_RS07955 or WP_001283513.1

2. alcophosphamide:NAD+ oxidoreductase
   Aldophosphamide + H+ + NADH ⇌ Alcophosphamide + NAD+  (cytosol)
   Genes: WP_001519241.1 or A151_RS23260 or WP_000737365.1 or A151_RS12485 or WP_001288714.1 or A151_RS16680 or A151_RS13330 or A151_RS00620 or WP_001467879.1 or A151_RS18405 or A151_RS20995 or WP_000234743.1 or WP_001058802.1 or WP_000645188.1

3. 2-carboxybenzaldehyde dehydrogenase
   H2O + NAD+ + o-Formylbenzoic acid ⇌ 2 H+ + NADH + Phthalate  (cytosol)
   Genes: WP_001289180.1 or WP_000799949.1 or A151_RS01440

4. Cyclohexylamine:oxygen oxidoreductase (deaminating)
   Cyclohexylamine + H2O + O2 → Cyclohexanone + Hydrogen peroxide + Ammonium  (cytosol)
   Genes: WP_001094479.1 or A151_RS07065

5. cis-3-Chloro-2-propene-1-ol:NAD+ oxidoreductase
   cis-3-Chloro-2-propene-1-ol + NAD+ ⇌ cis-3-Chloroallyl aldehyde + H+ + NADH  (cytosol)
   Genes: WP_001058802.1 or WP_000645188.1 or WP_000234743.1 or WP_001467879.1 or A151_RS18405 or A151_RS20995 or A151_RS00620 or WP_001288714.1 or A151_RS12485 or A151_RS16680 or A151_RS13330 or WP_000737365.1 or A151_RS23260 or WP_001519241.1

6. Cephalosporin-C acetylhdrolase
   Cephalosporin C + H2O ⇌ Acetate + Deacetylcephalosporin C + H+  (cytosol)
   Genes: WP_001468019.1

7. Malonyl-CoA:3,4-dichloroaniline N-malonyltransferase
   3,4-Dichloroaniline + Malonyl-CoA ⇌ N-(3,4-Dichlorophenyl)-malonamate + CoA  (cytosol)
   Genes: WP_000187877.1 or A151_RS12555

8. Dichloromethane chloride-lyase (chloride-hydrolysing)
   Dichloromethane + H2O ⇌ 2 Hydrochloric Acid + formaldehyde  (cytosol)
   Genes: A151_RS23700 or WP_000281682.1 or A151_RS03300

9. formaldehyde:NAD+ oxidoreductase (mycothiol-formylating)
   formaldehyde + Mycothiol + NAD+ ⇌ H+ + NADH + S-Formylmycothiol  (cytosol)
   Genes: WP_001289180.1 or WP_000799949.1 or A151_RS01440

10. 5,6-dihydro-5-fluorouracil amidohydrolase
   5,6-Dihydro-5-fluorouracil + H2O ⇌ alpha-Fluoro-beta-ureidopropionic acid + H+  (cytosol)
   Genes: A151_RS05040 or A151_RS10040 or A151_RS21580

11. 5-deoxy-5-fluorocytidine aminohydrolase
   5-Deoxy-5-fluorocytidine + H2O + H+ ⇌ 5-Deoxy-5-fluorouridine + Ammonium  (cytosol)
   Genes: A151_RS17525

12. N-Formimino-L-aspartate iminohydrolase
   H2O + N-Formimino-L-aspartate ⇌ N-Formyl-L-aspartate + Ammonium  (cytosol)
   Genes: A151_RS17595

13. ATP:5-fluorodeoxyuridine 5-phosphotransferase
   5-Fluorodeoxyuridine + ATP ⇌ 5-Fluorodeoxyuridine monophosphate + ADP  (cytosol)
   Genes: WP_001173653.1

14. ATP:5-fluorouridine 5-phosphotransferase
   5-Fluorouridine + ATP ⇌ 5-Fluorouridine monophosphate + ADP  (cytosol)
   Genes: WP_000808353.1 or A151_RS06070

15. 5-fluorouridine monophosphate:diphosphate phospho-alpha-D-ribosyl-transferase
   5-Fluorouracil + H+ + 5-Phospho-alpha-D-ribose 1-diphosphate ⇌ 5-Fluorouridine monophosphate + Diphosphate  (cytosol)
   Genes: A151_RS08170 or WP_000334221.1

16. ATP:guanidinoethyyl-methyl-phosphate phosphotransferase
   ATP + Guanidinoethyl methyl phosphate ⇌ ADP + H+ + N-Phosphoguanidinoethyl methyl phosphate  (cytosol)
   Genes: A151_RS07440

17. 4-Hydroxybenzoylformate carboxy-lyase
   4-Hydroxybenzoylformate + H+ ⇌ 4-Hydroxybenzaldehyde (iJN746) + CO2  (cytosol)
   Genes: A151_RS0125630

18. Trichloroethanol:NAD+ Oxidoreductase, EC 1.1.1.1
   Chloral Hydrate + H+ + NADH → Trichloroethanol + H2O + NAD+  (cytosol)
   Genes: WP_001519241.1 or A151_RS23260 or WP_000737365.1 or A151_RS12485 or WP_001288714.1 or A151_RS16680 or A151_RS13330 or A151_RS00620 or A151_RS18405 or WP_001467879.1 or A151_RS20995 or WP_000234743.1 or WP_001058802.1 or WP_000645188.1

19. 4-Hydroxymethylsalicylaldehyde: NAD+ Oxidoreductase
   2-Hydroxy-4-hydroxymethyl-benzaldehyde + H2O + NAD+ ⇌ 4-Hydroxymethylsalicylate + 2 H+ + NADH  (cytosol)
   Genes: WP_000799949.1 or WP_001289180.1 or A151_RS01440

20. 1-Hydroxy-2-naphthaldehyde: NAD+ Oxidoreductase
   1-Hydroxy-2-naphthaldehyde + H2O + NAD+ ⇌ 1-Hydroxy-2-naphthoate + 2 H+ + NADH  (cytosol)
   Genes: A151_RS01440 or WP_001289180.1 or WP_000799949.1

21. 2-hydroxy-6-oxocyclohexane-1-carbonyl-CoA hydrolase (decyclizing)
   6-Oxo-2-hydroxycyclohexane-1-carboxyl-CoA + H2O ⇌ 3-Hydroxypimelyl-CoA + H+  (cytosol)
   Genes: A151_RS18325 or A151_RS08935

22. 4-hydroxy-5-phenyltetrahydro-1,3-oxazin-2-one:NAD+ oxidoreductase
   4-Hydroxy-5-phenyltetrahydro-1,3-oxazin-2-one + NAD+ ⇌ 5-Phenyl-1,3-oxazinane-2,4-dione + H+ + NADH  (cytosol)
   Genes: WP_000645188.1 or WP_001058802.1 or WP_000234743.1 or WP_001467879.1 or A151_RS20995 or A151_RS18405 or A151_RS00620 or A151_RS13330 or A151_RS16680 or WP_001288714.1 or A151_RS12485 or WP_000737365.1 or A151_RS23260 or WP_001519241.1

23. 3-Isopropylbut-3-enoyl-CoA thioesterase
   3-Isopropylbut-3-enoyl-CoA + H2O ⇌ 3-Isopropylbut-3-enoic acid + CoA + 2 H+  (cytosol)
   Genes: A151_RS18325 or A151_RS08935

24. 2-Ketocyclohexane-1-carboxyl-CoA Hydrolase
   2-Oxocyclohexane-1-carbonyl-CoA + H2O ⇌ 2 H+ + Pimeloyl-CoA  (cytosol)
   Genes: A151_RS08935 or A151_RS18325

25. ATP:5-methyldeoxycytidine-5-phosphate phosphotransferase
   ATP + Deoxy-5-methylcytidylate ⇌ 5-Methyldeoxycytidine diphosphate + ADP  (cytosol)
   Genes: WP_000224573.1

26. 3-Methylsalicylaldehyde: NAD+ Oxidoreductase
   H2O + 2-Hydroxy-3-methylbenzaldehyde + NAD+ ⇌ 3-Methylsalicylate + 2 H+ + NADH  (cytosol)
   Genes: A151_RS01440 or WP_000799949.1 or WP_001289180.1

27. 1-Naphthaldehyde: NAD+ Oxidoreductase
   1-Naphthaldehyde + H2O + NAD+ ⇌ alpha-Naphthoic acid + 2 H+ + NADH  (cytosol)
   Genes: WP_001289180.1 or WP_000799949.1 or A151_RS01440

28. 2-Naphthaldehyde: NAD+ Oxidoreductase
   2-Naphthaldehyde + H2O + NAD+ ⇌ beta-Naphthoic acid + 2 H+ + NADH  (cytosol)
   Genes: A151_RS01440 or WP_000799949.1 or WP_001289180.1

29. Penicillin hydrolase
   H2O + Penicillin ⇌ H+ + Penicilloic acid  (cytosol)
   Genes: A151_RS05040 or A151_RS10040 or A151_RS21580

30. Penicillin G Hydrolase
   H2O + Penicillin G → Benzylpenicilloic acid + H+  (cytosol)
   Genes: A151_RS05040 or A151_RS10040 or A151_RS21580

31. 2-phenyl-1,3-propanediol monocarbamate:NAD+ oxidoreductase
   2-Phenyl-1,3-propanediol monocarbamate + NAD+ ⇌ 3-Carbamoyl-2-phenylpropionaldehyde + H+ + NADH  (cytosol)
   Genes: A151_RS18405 or WP_001467879.1 or A151_RS20995 or WP_000234743.1 or WP_001058802.1 or WP_000645188.1 or A151_RS23260 or WP_001519241.1 or WP_000737365.1 or WP_001288714.1 or A151_RS16680 or A151_RS12485 or A151_RS13330 or A151_RS00620

32. trans-3-Chloro-2-propene-1-ol:NAD+ oxidoreductase
   NAD+ + trans-3-Chloro-2-propene-1-ol ⇌ H+ + NADH + trans-3-Chloroallyl aldehyde  (cytosol)
   Genes: WP_000737365.1 or WP_001519241.1 or A151_RS23260 or A151_RS00620 or A151_RS16680 or WP_001288714.1 or A151_RS12485 or A151_RS13330 or WP_001467879.1 or A151_RS18405 or A151_RS20995 or WP_001058802.1 or WP_000645188.1 or WP_000234743.1

33. 6-thioinosine 5-monophosphate:NAD+ oxidoreductase
   6-Thioinosine 5-monophosphate + H2O + NAD+ ⇌ 6-Thioxanthine 5-monophosphate + H+ + NADH  (cytosol)
   Genes: WP_001296289.1

34. ATP:viomycin O-phosphotransferase
   ATP + Viomycin ⇌ ADP + H+ + O-Phosphoviomycin  (cytosol)
   Genes: WP_000002899.1 or A151_RS22400

Genes: A151_RS07955, WP_001283513.1, WP_001519241.1, A151_RS23260, WP_000737365.1, A151_RS12485, WP_001288714.1, A151_RS16680, A151_RS13330, A151_RS00620, WP_001467879.1, A151_RS18405, A151_RS20995, WP_000234743.1, WP_001058802.1, WP_000645188.1, WP_001289180.1, WP_000799949.1, A151_RS01440, WP_001094479.1, A151_RS07065, WP_001468019.1, WP_000187877.1, A151_RS12555, A151_RS23700, WP_000281682.1, A151_RS03300, A151_RS05040, A151_RS10040, A151_RS21580, A151_RS17525, A151_RS17595, WP_001173653.1, WP_000808353.1, A151_RS06070, A151_RS08170, WP_000334221.1, A151_RS07440, A151_RS0125630, A151_RS18325, A151_RS08935, WP_000224573.1, WP_001296289.1, WP_000002899.1, A151_RS22400